Synthesis and degradation of ketone bodies in Ralstonia pseudosolanacearum GMI1000
Subsystem of Ralstonia solanacearum GMI1000 (ModelSEED/ProjectNotebooks), a genome-scale metabolic model of Ralstonia pseudosolanacearum GMI1000. It holds 3 reactions and 4 genes.
The model file names no subsystems; reactions are grouped by the subsystem or pathway that their identifiers have in BiGG, VMH, KEGG or MetaCyc, so a group may be only a fragment of its pathway.

1. (S)-3-Hydroxy-3-methylglutaryl-CoA acetoacetate-lyase, EC 4.1.3.4
   HMG-CoA <=> Acetyl-CoA + Acetoacetate  (cytosol)
   Genes: peg_261

2. (R)-3-Hydroxybutanoate:NAD+ oxidoreductase, EC 1.1.1.30
   (R)-3-Hydroxybutanoate + NAD <=> NADH + H+ + Acetoacetate  (cytosol)
   Genes: peg_1572

3. Succinyl-CoA:3-oxo-acid CoA-transferase, EC 2.8.3.5
   Succinyl-CoA + Acetoacetate <=> Acetoacetyl-CoA + Succinate  (cytosol)
   Genes: peg_1571 and peg_1570

Genes: peg_261, peg_1572, peg_1571, peg_1570